Cell Envelope Biosynthesis in an organism or community that the file does not name
Subsystem of 796_or_mb1_mdr_rdr_dp_mb2_lib_bz_fix (JorgeAEP/JorgeEspejel_MasterThesis), a genome-scale metabolic model of an organism or community that the file does not name. It holds 50 reactions and 39 genes.
The model file names no subsystems; reactions are grouped by the subsystem or pathway that their identifiers have in BiGG, VMH, KEGG or MetaCyc, so a group may be only a fragment of its pathway.

- (R)-3-Hydroxytetradecanoyl-[acyl-carrier protein] → H2O + Trans-Tetradec-2-enoyl-[acyl-carrier protein] in the cytosol. 3-hydroxyacyl-[acyl-carrier-protein] dehydratase (n-C14:0) (EC 2.3.1.-, 2.3.1.85, 2.3.1.86, 4.2.1.59, 4.2.1.61), encoded by CPMLCC_01321 or CPMLCC_03454. KEGG R04568; MetaNetX MNXR94879.
- H+ + Nicotinamide adenine dinucleotide - reduced + Trans-Tetradec-2-enoyl-[acyl-carrier protein] → Myristoyl-ACP (n-C14:0ACP) + Nicotinamide adenine dinucleotide in the cytosol. Enoyl-[acyl-carrier-protein] reductase (NADH) (n-C14:0) (EC 2.3.1.-), encoded by CPMLCC_03451. MetaNetX MNXR97851.
- H+ + Nicotinamide adenine dinucleotide phosphate - reduced + Trans-Tetradec-2-enoyl-[acyl-carrier protein] → Myristoyl-ACP (n-C14:0ACP) + Nicotinamide adenine dinucleotide phosphate in the cytosol. Enoyl-[acyl-carrier-protein] reductase (NADPH) (n-C14:0) (EC 2.3.1.86), encoded by CPMLCC_03451. MetaNetX MNXR97852.
- Acetoacetyl-ACP + H+ + Nicotinamide adenine dinucleotide phosphate - reduced ⇌ (3R)-3-Hydroxyacyl-[acyl-carrier protein] + Nicotinamide adenine dinucleotide phosphate in the cytosol. 3-oxoacyl-[acyl-carrier-protein] reductase (n-C4:0) (EC 1.1.1.100), encoded by CPMLCC_00893 or CPMLCC_01687 or CPMLCC_04668. MetaNetX MNXR94950.
- (3R)-3-Hydroxyacyl-[acyl-carrier protein] → But-2-enoyl-[acyl-carrier protein] + H2O in the cytosol. 3-hydroxyacyl-[acyl-carrier-protein] dehydratase (n-C4:0) (EC 4.2.1.58), encoded by CPMLCC_01321 or CPMLCC_03454. MetaNetX MNXR94885.
- 2 D-Alanine + ATP ⇌ ADP + D-Alanyl-D-alanine + H+ + Phosphate in the cytosol. D-alanine-D-alanine ligase (reversible) (EC 6.3.2.4), encoded by CPMLCC_00080. Rhea 11224, 11225; KEGG R01150; MetaNetX MNXR95678.
- D-Alanyl-D-alanine + ATP + UDP-N-acetylmuramoyl-L-alanyl-D-gamma-glutamyl-meso-2,6-diaminopimelate → ADP + H+ + Phosphate + UDP-N-acetylmuramoyl-L-alanyl-D-glutamyl-meso-2,6-diaminopimeloyl-D-alanyl-D-alanine in the cytosol. UDP-N-acetylmuramoyl-L-alanyl-D-glutamyl-meso-2,6-diaminopimeloyl-D-alanyl-D-alanine synthetase (EC 6.3.2.10), encoded by CPMLCC_00063. MetaNetX MNXR105094.
- Undecaprenyl phosphate + UDP-N-acetylmuramoyl-L-alanyl-D-glutamyl-meso-2,6-diaminopimeloyl-D-alanyl-D-alanine → Undecaprenyl-diphospho-N-acetylmuramoyl-L-alanyl-D-glutamyl-meso-2,6-diaminopimeloyl-D-alanyl-D-alanine + UMP in the cytosol. Phospho-N-acetylmuramoyl-pentapeptide-transferase (meso-2,6-diaminopimelate) (EC 2.7.8.13), encoded by CPMLCC_00064. MetaNetX MNXR102373.
- UDP-N-acetyl-D-glucosamine + Undecaprenyl-diphospho-N-acetylmuramoyl-L-alanyl-D-glutamyl-meso-2,6-diaminopimeloyl-D-alanyl-D-alanine → H+ + Undecaprenyl-diphospho-N-acetylmuramoyl-(N-acetylglucosamine)-L-ala-D-glu-meso-2,6-diaminopimeloyl-D-ala-D-ala + UDP in the cytosol. UDP-N-acetylglucosamine-N-acetylmuramyl-(pentapeptide)pyrophosphoryl-undecaprenol N-acetylglucosamine transferase (EC 2.4.1.227), encoded by CPMLCC_00075. Rhea 31227, 31228; KEGG R05032, R06174; MetaNetX MNXR139325.
- Ethanolamine → Acetaldehyde + Ammonium in the cytosol. Ethanolamine ammonia-lyase (EC 4.3.1.7), encoded by CPMLCC_04893 or (CPMLCC_04892 and CPMLCC_04893). Rhea 15313, 15314; KEGG R00749; MetaNetX MNXR97968.
- ATP [cytosol] + Coenzyme A [cytosol] + Decanoate (n-C10:0) [periplasm] + H+ [periplasm] → AMP [cytosol] + Decanoyl-CoA (n-C10:0CoA) [cytosol] + H+ [cytosol] + Diphosphate [cytosol]. Fatty-acid-CoA ligase (decanoate transport via vectoral Co-A coupling), encoded by CPMLCC_02341 or CPMLCC_02597. MetaNetX MNXR99142.
- Decanoyl-CoA (n-C10:0CoA) + H2O → Coenzyme A + Decanoate (n-C10:0) + H+ in the cytosol. Fatty-acid-CoA thioesterase (decanoate) (EC 3.1.2.2), encoded by CPMLCC_03568. MetaNetX MNXR99127.
- Acyl carrier protein + ATP + Decanoate (n-C10:0) → AMP + Decanoyl-ACP (n-C10:0ACP) + Diphosphate in the cytosol. Acyl-[acyl-carrier-protein] synthetase  (n-C10:0) (EC 6.2.1.20), encoded by CPMLCC_02003 or (CPMLCC_00894 and CPMLCC_01233). MetaNetX MNXR95147.
- Decanoyl-ACP (n-C10:0ACP) + H2O → Acyl carrier protein + Decanoate (n-C10:0) + H+ in the cytosol. Fatty-acyl-ACP hydrolase (EC 3.1.2.21), no gene assigned. MetaNetX MNXR99086.
- Acyl carrier protein + ATP + Tetradecanoate (n-C14:0) → AMP + Myristoyl-ACP (n-C14:0ACP) + Diphosphate in the cytosol. Acyl-[acyl-carrier-protein] synthetase (n-C14:0) (EC 6.2.1.20), encoded by CPMLCC_02003 or (CPMLCC_00894 and CPMLCC_01233). MetaNetX MNXR95138.
- Acyl carrier protein + ATP + Hexadecanoate (n-C16:0) → AMP + Palmitoyl-ACP (n-C16:0ACP) + Diphosphate in the cytosol. Acyl-[acyl-carrier-protein] synthetase  (n-C16:0) (EC 6.2.1.20), encoded by CPMLCC_02003 or (CPMLCC_00894 and CPMLCC_01233). MetaNetX MNXR95142.
- Acyl carrier protein + ATP + Octadecenoate (n-C18:1) → AMP + Cis-octadec-11-enoyl-[acyl-carrier protein] (n-C18:1) + Diphosphate in the cytosol. Acyl-[acyl-carrier-protein] synthetase  (n-C18:1), encoded by CPMLCC_02003 or (CPMLCC_00894 and CPMLCC_01233). MetaNetX MNXR95144.
- ATP [cytosol] + Coenzyme A [cytosol] + Dodecanoate (n-C12:0) [periplasm] + H+ [periplasm] → AMP [cytosol] + Dodecanoyl-CoA (n-C12:0CoA) [cytosol] + H+ [cytosol] + Diphosphate [cytosol]. Fatty-acid-CoA ligase (dodecanoate transport via vectoral Co-A coupling), encoded by CPMLCC_02341 or CPMLCC_02597. MetaNetX MNXR99144.
- Dodecanoyl-CoA (n-C12:0CoA) + H2O → Coenzyme A + Dodecanoate (n-C12:0) + H+ in the cytosol. Fatty-acid-CoA thioesterase (dodecanoate) (EC 3.1.2.2), encoded by CPMLCC_03568. MetaNetX MNXR99128.
- ATP [cytosol] + Coenzyme A [cytosol] + H+ [periplasm] + Tetradecanoate (n-C14:0) [periplasm] → AMP [cytosol] + H+ [cytosol] + Diphosphate [cytosol] + Tetradecanoyl-CoA (n-C14:0CoA) [cytosol]. Fatty-acid-CoA ligase (tetradecanoate transport via vectoral Co-A coupling), encoded by CPMLCC_02341 or CPMLCC_02597. MetaNetX MNXR99147.
- H2O + Tetradecanoyl-CoA (n-C14:0CoA) → Coenzyme A + H+ + Tetradecanoate (n-C14:0) in the cytosol. Fatty-acid-CoA thioesterase (tetradecanoate) (EC 3.1.2.2), encoded by CPMLCC_03202 or CPMLCC_03568. MetaNetX MNXR99129.
- ATP [cytosol] + Coenzyme A [cytosol] + H+ [periplasm] + Tetradecenoate (n-C14:1) [periplasm] → AMP [cytosol] + H+ [cytosol] + Diphosphate [cytosol] + Tetradecenoyl-CoA (n-C14:1CoA) [cytosol]. Fatty-acid-CoA ligase (tetradecenoate transport via vectoral Co-A coupling), encoded by CPMLCC_02341 or CPMLCC_02597. MetaNetX MNXR99149.
- H2O + Tetradecenoyl-CoA (n-C14:1CoA) → Coenzyme A + H+ + Tetradecenoate (n-C14:1) in the cytosol. Fatty-acid-CoA thioesterase (tetradecenoate), encoded by CPMLCC_03568. MetaNetX MNXR99130.
- ATP [cytosol] + Coenzyme A [cytosol] + H+ [periplasm] + Hexadecanoate (n-C16:0) [periplasm] → AMP [cytosol] + H+ [cytosol] + Palmitoyl-CoA (n-C16:0CoA) [cytosol] + Diphosphate [cytosol]. Fatty-acid-CoA ligase (hexadecanoate transport via vectoral Co-A coupling), encoded by CPMLCC_02341 or CPMLCC_02597. Rhea 51716, 51717; MetaNetX MNXR99155.
- H2O + Palmitoyl-CoA (n-C16:0CoA) → Coenzyme A + H+ + Hexadecanoate (n-C16:0) in the cytosol. Fatty-acid-CoA thioesterase (hexadecanoate) (EC 3.1.2.2, 3.1.2.22), encoded by CPMLCC_03202 or CPMLCC_03568. Rhea 16645, 16646; KEGG R01274; MetaNetX MNXR99131.
- ATP [cytosol] + Coenzyme A [cytosol] + H+ [periplasm] + Hexadecenoate (n-C16:1) [periplasm] → AMP [cytosol] + H+ [cytosol] + Hexadecenoyl-CoA (n-C16:1CoA) [cytosol] + Diphosphate [cytosol]. Fatty-acid-CoA ligase (hexadecenoate transport via vectoral Co-A coupling), encoded by CPMLCC_02341 or CPMLCC_02597. MetaNetX MNXR99158.
- H2O + Hexadecenoyl-CoA (n-C16:1CoA) → Coenzyme A + H+ + Hexadecenoate (n-C16:1) in the cytosol. Fatty-acid-CoA thioesterase (hexadecenoate), encoded by CPMLCC_03202 or CPMLCC_03568. MetaNetX MNXR99132.
- ATP [cytosol] + Coenzyme A [cytosol] + H+ [periplasm] + Octadecanoate (n-C18:0) [periplasm] → AMP [cytosol] + H+ [cytosol] + Diphosphate [cytosol] + Stearoyl-CoA (n-C18:0CoA) [cytosol]. Fatty-acid-CoA ligase (octadecanoate transport via vectoral Co-A coupling), encoded by CPMLCC_02341 or CPMLCC_02597. Rhea 51720, 51721; MetaNetX MNXR99167.
- H2O + Stearoyl-CoA (n-C18:0CoA) → Coenzyme A + H+ + Octadecanoate (n-C18:0) in the cytosol. Fatty-acid-CoA thioesterase (octadecanoate) (EC 3.1.2.2), encoded by CPMLCC_03568. Rhea 30139, 30140; KEGG R08174; MetaNetX MNXR99133.
- ATP [cytosol] + Coenzyme A [cytosol] + H+ [periplasm] + Octadecenoate (n-C18:1) [periplasm] → AMP [cytosol] + H+ [cytosol] + Octadecenoyl-CoA (n-C18:1CoA) [cytosol] + Diphosphate [cytosol]. Fatty-acid-CoA ligase (octadecenoate transport via vectoral Co-A coupling), encoded by CPMLCC_02341 or CPMLCC_02597. MetaNetX MNXR99173.
- H2O + Octadecenoyl-CoA (n-C18:1CoA) → Coenzyme A + H+ + Octadecenoate (n-C18:1) in the cytosol. Fatty-acid-CoA thioesterase (octadecenoate), encoded by CPMLCC_03568. MetaNetX MNXR99134.
- ATP [cytosol] + Coenzyme A [cytosol] + H+ [periplasm] + Hexanoate (n-C6:0) [periplasm] → AMP [cytosol] + H+ [cytosol] + Hexanoyl-CoA (n-C6:0CoA) [cytosol] + Diphosphate [cytosol]. Fatty-acid-CoA ligase (hexanoate transport via vectoral Co-A coupling), encoded by CPMLCC_02341 or CPMLCC_02597. MetaNetX MNXR99204.
- H2O + Hexanoyl-CoA (n-C6:0CoA) → Coenzyme A + H+ + Hexanoate (n-C6:0) in the cytosol. Fatty-acid-CoA thioesterase (hexanoate), encoded by CPMLCC_03568. MetaNetX MNXR99139.
- ATP [cytosol] + Coenzyme A [cytosol] + H+ [periplasm] + Octanoate (n-C8:0) [periplasm] → AMP [cytosol] + H+ [cytosol] + Octanoyl-CoA (n-C8:0CoA) [cytosol] + Diphosphate [cytosol]. Fatty-acid-CoA ligase (octanoate transport via vectoral Co-A coupling), encoded by CPMLCC_02341 or CPMLCC_02597. Rhea 51824, 51825; MetaNetX MNXR99206.
- H2O + Octanoyl-CoA (n-C8:0CoA) → Coenzyme A + H+ + Octanoate (n-C8:0) in the cytosol. Fatty-acid-CoA thioesterase (octanoate), encoded by CPMLCC_03568. Rhea 30143, 30144; MetaNetX MNXR99140.
- Acetyl-CoA + D-Glucosamine 1-phosphate → N-Acetyl-D-glucosamine 1-phosphate + Coenzyme A + H+ in the cytosol. Glucosamine-1-phosphate N-acetyltransferase (EC 2.3.1.157, 2.3.1.4), encoded by CPMLCC_01667 or CPMLCC_02042. MetaNetX MNXR99841.
- N-Acetyl-D-glucosamine 1-phosphate + H+ + UTP → Diphosphate + UDP-N-acetyl-D-glucosamine in the cytosol. UDP-N-acetylglucosamine diphosphorylase (EC 2.7.7.23), encoded by CPMLCC_01667 or CPMLCC_02042. MetaNetX MNXR105033.
- Phosphoenolpyruvate + UDP-N-acetyl-D-glucosamine → Phosphate + UDP-N-acetyl-3-O-(1-carboxyvinyl)-D-glucosamine in the cytosol. UDP-N-acetylglucosamine 1-carboxyvinyltransferase (EC 2.5.1.7), encoded by CPMLCC_02130. Rhea 18681, 18682; KEGG R00660; MetaNetX MNXR105032.
- H+ + Nicotinamide adenine dinucleotide phosphate - reduced + UDP-N-acetyl-3-O-(1-carboxyvinyl)-D-glucosamine → Nicotinamide adenine dinucleotide phosphate + UDP-N-acetylmuramate in the cytosol. UDP-N-acetylenolpyruvoylglucosamine reductase (EC 1.3.1.98), encoded by CPMLCC_00078. Rhea 12248, 12249; KEGG R03192; MetaNetX MNXR141027.
- L-Alanine + ATP + UDP-N-acetylmuramate → ADP + H+ + Phosphate + UDP-N-acetylmuramoyl-L-alanine in the cytosol. UDP-N-acetylmuramoyl-L-alanine synthetase (EC 6.3.2.8), encoded by CPMLCC_00077. Rhea 23372, 23373; KEGG R03193; MetaNetX MNXR141024.
- ATP + D-Glutamate + UDP-N-acetylmuramoyl-L-alanine → ADP + H+ + Phosphate + UDP-N-acetylmuramoyl-L-alanyl-D-glutamate in the cytosol. UDP-N-acetylmuramoyl-L-alanyl-D-glutamate synthetase (EC 6.3.2.9), encoded by CPMLCC_00065. Rhea 16429, 16430; KEGG R02783; MetaNetX MNXR105038.
- Meso-2,6-Diaminoheptanedioate + ATP + UDP-N-acetylmuramoyl-L-alanyl-D-glutamate → ADP + H+ + Phosphate + UDP-N-acetylmuramoyl-L-alanyl-D-gamma-glutamyl-meso-2,6-diaminopimelate in the cytosol. UDP-N-acetylmuramoyl-L-alanyl-D-glutamyl-meso-2,6-diaminopimelate synthetase (EC 6.3.2.13), encoded by CPMLCC_00062. MetaNetX MNXR105013.
- D-Glucose 1-phosphate + H+ + UTP → Diphosphate + UDPglucose in the cytosol. UTP-glucose-1-phosphate uridylyltransferase (irreversible) (EC 2.7.7.64, 2.7.7.9), encoded by CPMLCC_03580. Rhea 19889, 19890; KEGG R00289; MetaNetX MNXR143121.
- D-Fructose 6-phosphate + L-Glutamine → D-Glucosamine 6-phosphate + L-Glutamate in the cytosol. Glutamine-fructose-6-phosphate transaminase (EC 2.6.1.16), encoded by CPMLCC_02938 or CPMLCC_03302. MetaNetX MNXR100107.
- D-Glucosamine 1-phosphate ⇌ D-Glucosamine 6-phosphate in the cytosol. Phosphoglucosamine mutase (EC 5.4.2.10), encoded by CPMLCC_01977 or CPMLCC_03303. Rhea 23424, 23425; KEGG R02060; MetaNetX MNXR102526.
- D-Glutamate ⇌ L-Glutamate in the cytosol. Glutamate racemase (EC 5.1.1.3), encoded by CPMLCC_03508. Rhea 12813, 12814; KEGG R00260; MetaNetX MNXR100288.
- H2O + 1D-myo-Inositol 1-phosphate → Myo-Inositol + Phosphate in the cytosol. Myo-inositol 1-phosphatase (EC 3.1.3.25), encoded by CPMLCC_00565 or CPMLCC_01963 or CPMLCC_02689. Rhea 27670, 27671; KEGG R01185; MetaNetX MNXR101570.
- H2O + Undecaprenyl diphosphate → H+ + Phosphate + Undecaprenyl phosphate in the cytosol. Undecaprenyl-diphosphatase, encoded by CPMLCC_03621. Rhea 17069, 17070; MetaNetX MNXR105042.
- GDP-D-mannose + H2O → GMP + 2 H+ + D-Mannose 1-phosphate in the cytosol. GDP-mannose phyrophosphatase (EC 3.6.1.-, 3.6.1.21), encoded by CPMLCC_03709. Rhea 27978, 27979; KEGG R00881; MetaNetX MNXR100092.
- GDP + H+ + D-Mannose 1-phosphate → GDP-D-mannose + Phosphate in the cytosol. Mannose-1-phosphate guanylyltransferase (GDP) (EC 2.7.7.22), encoded by CPMLCC_03605 or CPMLCC_03704. Rhea 12905, 12906; KEGG R00883; MetaNetX MNXR101376.

Genes: CPMLCC_01321, CPMLCC_03454, CPMLCC_00893, CPMLCC_01687, CPMLCC_04668, CPMLCC_02003, CPMLCC_00894, CPMLCC_01233, CPMLCC_00080, CPMLCC_03451, CPMLCC_04893, CPMLCC_04892, CPMLCC_03568, CPMLCC_03202, CPMLCC_02341, CPMLCC_02597, CPMLCC_01667, CPMLCC_02042, CPMLCC_03580, CPMLCC_03709, CPMLCC_02938, CPMLCC_03302, CPMLCC_03508, CPMLCC_03605, CPMLCC_03704, CPMLCC_00565, CPMLCC_01963, CPMLCC_02689, CPMLCC_00064, CPMLCC_01977, CPMLCC_03303, CPMLCC_00062, CPMLCC_02130, CPMLCC_00075, CPMLCC_00065, CPMLCC_00077, CPMLCC_00078, CPMLCC_03621, CPMLCC_00063